acetylene degradation in Roseicyclus elongatus
Subsystem of Roseibacterium-elongatum (paromita98/RECONSTRUCTION-OF-GENOME-SCALE-METABOLIC-MODEL), a genome-scale metabolic model of Roseicyclus elongatus. It holds 21 reactions and 1 gene.

- ATP + Acetate <=> ADP + Acetylphosphate in the cytosol. ATP:acetate phosphotransferase (EC 2.7.2.15, 2.7.2.1), no gene assigned. KEGG R00315; MetaNetX MNXR95269.
- Phosphate + Acetyl-CoA <=> CoA + Acetylphosphate in the cytosol. acetyl-CoA:phosphate acetyltransferase (EC 2.3.1.8), no gene assigned. KEGG R00230; MetaNetX MNXR103319.
- NAD + Ethanol <=> H+ + NADH + Acetaldehyde in the cytosol. Ethanol:NAD+ oxidoreductase (EC 1.1.1.1), no gene assigned. KEGG R00754; MetaNetX MNXR95725.
- NAD + CoA + Acetaldehyde <=> H+ + NADH + Acetyl-CoA in the cytosol. acetaldehyde:NAD+ oxidoreductase (CoA-acetylating) (EC 1.2.1.10), no gene assigned. KEGG R00228; MetaNetX MNXR95210.
- NAD + Glycerol <=> H+ + NADH + D-Glyceraldehyde in the cytosol. Glycerol:NAD+ oxidoreductase (EC 1.1.1.1), no gene assigned. KEGG R01036; MetaNetX MNXR95709.
- NAD + CoA + Butanal <=> H+ + NADH + Butyryl-CoA in the cytosol. butanal:NAD+ oxidoreductase (CoA-acylating) (EC 1.2.1.10), no gene assigned. KEGG R01172; MetaNetX MNXR96320.
- NAD + Retinol <=> H+ + NADH + Retinal in the cytosol. Retinol:NAD+ oxidoreductase (EC 1.1.1.105), encoded by NZ_CP004372_1_1499462_1498662. KEGG R02124; MetaNetX MNXR103439.
- H+ + NADH + Propanal <=> NAD + Optal in the cytosol. Propane-1,3-diol:NAD+ 1-oxidoreductase (EC 1.1.1.1), no gene assigned. KEGG R02377; MetaNetX MNXR95727.
- NAD + 2-phenylethanol <=> H+ + NADH + alpha-Tolualdehyde in the cytosol. Phenylethylalcohol:NAD+ oxidoreductase (EC 1.1.1.1), no gene assigned. KEGG R02611; MetaNetX MNXR95722.
- NAD + Tyrosol <=> H+ + NADH + 4-Hydroxyphenylacetaldehyde in the cytosol. 4-Hydroxyphenylethanol:NAD+ oxidoreductase (EC 1.1.1.1), no gene assigned. KEGG R04304; MetaNetX MNXR108795.
- NAD + 5beta-Cholestane-3alpha,7alpha,26-triol <=> H+ + NADH + 3alpha,7alpha-Dihydroxy-5beta-cholestan-26-al in the cytosol. rxn03282 (EC 1.1.1.1), no gene assigned. KEGG R04805; MetaNetX MNXR109129.
- NAD + 3,4-Dihydroxyphenylethyleneglycol <=> H+ + NADH + 3,4-Dihydroxymandelaldehyde in the cytosol. 3,4-Dihydroxyphenylethyleneglycol:NAD+ oxidoreductase (EC 1.1.1.1), no gene assigned. KEGG R04880; MetaNetX MNXR94833.
- NAD + Isoamyl alcohol <=> H+ + NADH + 3-Methylbutanal in the cytosol. 3-Methylbutanol:NAD(P) oxidoreductase (EC 1.1.1.1), no gene assigned. MetaNetX MNXR95720.
- NAD + 1-Naphthalenemethanol <=> H+ + NADH + 1-Naphthaldehyde in the cytosol. 1-hydroxymethylnaphthalene:NAD+ oxidoreductase (EC 1.1.1.1), no gene assigned. KEGG R06917; MetaNetX MNXR110642.
- NAD + (2-Naphthyl)methanol <=> H+ + NADH + 2-Naphthaldehyde in the cytosol. (2-naphthyl)methanol:NAD+ oxidoreductase (EC 1.1.1.1), no gene assigned. KEGG R06927; MetaNetX MNXR110652.
- H+ + NADH + Chloral hydrate => H2O + NAD + Trichloroethanol in the cytosol. Trichloroethanol:NAD+ oxidoreductase (EC 1.1.1.1), no gene assigned. KEGG R07105; MetaNetX MNXR110813.
- H+ + NADH + Aldophosphamide <=> NAD + Alcophosphamide in the cytosol. alcophosphamide:NAD+ oxidoreductase (EC 1.1.1.1), no gene assigned. KEGG R08281; MetaNetX MNXR111836.
- NAD + 2-Phenyl-1,3-propanediol monocarbamate <=> H+ + NADH + 3-Carbamoyl-2-phenylpropionaldehyde in the cytosol. 2-phenyl-1,3-propanediol monocarbamate:NAD+ oxidoreductase (EC 1.1.1.1), no gene assigned. KEGG R08306; MetaNetX MNXR111858.
- NAD + 4-Hydroxy-5-phenyltetrahydro-1,3-oxazin-2-one <=> H+ + NADH + 5-Phenyl-1,3-oxazinane-2,4-dione in the cytosol. 4-hydroxy-5-phenyltetrahydro-1,3-oxazin-2-one:NAD+ oxidoreductase (EC 1.1.1.1), no gene assigned. KEGG R08310; MetaNetX MNXR111862.
- NAD + trans-3-Chloro-2-propene-1-ol <=> H+ + NADH + 3-Chloroallyl aldehyde in the cytosol. trans-3-Chloro-2-propene-1-ol:NAD+ oxidoreductase (EC 1.1.1.1), no gene assigned. KEGG R05233; MetaNetX MNXR109409.
- NAD + cis-3-Chloro-2-propene-1-ol <=> H+ + NADH + cis-3-Chloroallyl aldehyde in the cytosol. cis-3-Chloro-2-propene-1-ol:NAD+ oxidoreductase (EC 1.1.1.1), no gene assigned. KEGG R05234; MetaNetX MNXR109410.